Pathway: Sulfur cycle - Qipengyuania spongiae
KEGG pathway qsp01320
Organism: Qipengyuania spongiae (Prokaryotes > Bacteria > Alphaproteobacteria > Qipengyuania)
Genes are placed on KEGG's reference pathway by orthology. The organism may not use every step.
Class: Pathway map

[Assimilatory sulfate reduction, sulfate => H2S (module M00176, partly present)]
Step 1: Sulfate => Adenylyl sulfate. ATP + Sulfate <=> Diphosphate + Adenylyl sulfate (R00529, EC 2.7.7.4). Catalysed by bifunctional enzyme CysN/CysC: cysC (L1F33_00555), L1F33_04895; sulfate adenylyltransferase subunit 2: cysD (L1F33_04890).
Step 2: Adenylyl sulfate => 3'-Phosphoadenylyl sulfate. ATP + Adenylyl sulfate <=> ADP + 3'-Phosphoadenylyl sulfate (R00509, EC 2.7.1.25). Catalysed by bifunctional enzyme CysN/CysC: cysC, L1F33_04895.
Step 3: 3'-Phosphoadenylyl sulfate => Sulfite. Thioredoxin + 3'-Phosphoadenylyl sulfate <=> Thioredoxin disulfide + Sulfite + Adenosine 3',5'-bisphosphate (R02021, EC 1.8.4.8). Catalysed by phosphoadenosine phosphosulfate reductase: L1F33_04880.
Step 4: Sulfite => Hydrogen sulfide. Hydrogen sulfide + 3 NADP+ + 3 H2O <=> Sulfite + 3 NADPH + 3 H+ (R00858, EC 1.8.1.2). Catalysed by sulfite reductase (NADPH) hemoprotein beta-component: L1F33_04870.

[Further reactions]
  Hydrogen sulfide => L-Cysteine. O-Acetyl-L-serine + Hydrogen sulfide <=> L-Cysteine + Acetate (R00897, EC 2.5.1.47). Catalysed by cysteine synthase: L1F33_05900, cysK (L1F33_11350).

[Modules complete in this genome]
  Cysteine biosynthesis, serine => cysteine (M00021)
